Terpenoid backbone biosynthesis in Homo sapiens
Subsystem of Generic genome-scale metabolic model of Homo sapiens (QuantitativeBiology/ai-hackathon-humangem), a genome-scale metabolic model of Homo sapiens. It holds 18 reactions and 15 genes.

reaction | equation | compartment | EC | gene rule | PMID
3-hydroxy-3-methylglutaryl-CoA synthase (acetoacetyl-CoA) | acetoacetyl-CoA + acetyl-CoA + H2O → CoA + H+ + HMG-CoA | mitochondria | 2.3.3.10 | HMGCS2 | 11479731, 11087424, 11108725, 1358203, 7893153
decaprenyl diphosphate synthase (farnesyl-PP) | farnesyl-PP + 7 isopentenyl-pPP → all-trans-decaprenyl-diphosphate + 7 PPi | cytosol | 2.5.1.91 | PDSS1 or PDSS2 | -
solanesyl-diphosphate:4-hydroxybenzoate nonaprenyltransferase | 4-hydroxybenzoate + all-trans-decaprenyl-diphosphate → 3-decaprenyl-4-hydroxybenzoate + PPi | mitochondria | 2.5.1.39 | COQ2 | -
coenzyme Q6, monooxygenase (3-decaprenyl-4-hydroxybenzoate) | 3-decaprenyl-4-hydroxybenzoate + H+ + NADPH + O2 → 3,4-dihydroxy-5-all-trans-decaprenylbenzoate + H2O + NADP+ | mitochondria | 1.14.13.- | COQ6 | -
coenzyme Q3, methyltransferase (3,4-dihydroxy-5-all-trans-decaprenylbenzoate) | 3,4-dihydroxy-5-all-trans-decaprenylbenzoate + SAM → 3-methoxy-4-hydroxy-5-all-trans-decaprenylbenzoate + H+ + SAH | mitochondria | 2.1.1.114 | COQ3 | -
3-methoxy-4-hydroxy-5-all-trans-decaprenylbenzoate decarboxylation | 3-methoxy-4-hydroxy-5-all-trans-decaprenylbenzoate + H+ → 2-methoxy-6-(all-trans-decaprenyl)phenol + CO2 | mitochondria | 4.1.1.- | - | -
coenzyme Q6, monooxygenase (2-methoxy-6-(all-trans-decaprenyl)phenol) | 2-methoxy-6-(all-trans-decaprenyl)phenol + H+ + NADPH + O2 → 2-methoxy-6-all trans-decaprenyl-2-methoxy-1,4-benzoquinol + H2O + NADP+ | mitochondria | 1.14.13.- | COQ6 | -
coenzyme Q5, methyltransferase (2-methoxy-6-all trans...) | 2-methoxy-6-all trans-decaprenyl-2-methoxy-1,4-benzoquinol + SAM → 6-methoxy-3-methyl-2-all-trans-decaprenyl-1,4-benzoquinol + H+ + SAH | mitochondria | 2.1.1.201 | COQ5 | -
coenzyme Q7, hydroxylase | 6-methoxy-3-methyl-2-all-trans-decaprenyl-1,4-benzoquinol + H+ + NADPH + O2 → 3-demethylubiquinol-10 + H2O + NADP+ | mitochondria | 1.14.-.- | COQ7 | -
coenzyme Q3, methyltransferase (3-demethylubiquinol-10) | 3-demethylubiquinol-10 + SAM → H+ + SAH + ubiquinol | mitochondria | 2.1.1.64 | COQ3 | -
S-(2E,6E)-farnesyl-L-cysteine oxidase | farnesylcysteine + H2O + O2 → 2-trans,6-trans-farnesal + cysteine + H2O2 | cytosol | 1.8.3.5, 1.8.3.6 | PCYOX1 | -
[protein] to [protein]-L-cysteine conversion | [protein] + cysteine → [protein]-L-cysteine + H2O | cytosol | - | - | -
farnesyl-diphosphate:protein-cysteine farnesyltransferase | [protein]-L-cysteine + farnesyl-PP → PPi + S-farnesyl-protein | cytosol | 2.5.1.58 | FNTA and FNTB | -
CAAX protease | H2O + S-farnesyl-protein → [protein C terminal]-S-farnesyl-L-cysteine + protein N terminal | cytosol | 3.4.22.- | ZMPSTE24 | -
isoprenylcysteine carboxyl methyltransferase | [protein C terminal]-S-farnesyl-L-cysteine + SAM → [protein C terminal]-S-farnesyl-L-cysteine-methyl ester + SAH | cytosol | 2.1.1.100 | ICMT | -
[protein C terminal]-S-farnesyl-L-cysteine-methyl ester hydrolysis | [protein C terminal]-S-farnesyl-L-cysteine-methyl ester + H2O → protein C terminal + S-[(2E,6E)-farnesyl]-L-cysteine methyl ester | cytosol | - | - | -
NADH:phylloquinone oxidoreductase | H+ + NADH + phylloquinone → NAD+ + phylloquinol | cytosol | 1.6.5.2 | NQO1 | -
MAR20098 | farnesyl-PP + 5 isopentenyl-pPP → dehydrodolichol-diphosphate + 5 PPi | endoplasmic reticulum | 2.5.1.87 | DHDDS | -